Cardiolipin Biosynthesis CL(10:0/a-15:0/16:0/i-16:0) (SMP0179608)

Organism: Homo sapiens
Category: Metabolite Pathway / Metabolic

Description
Cardiolipin (CL) is an important component of the inner mitochondrial membrane where it constitutes about 20% of the total lipid composition. It is essential for the optimal function of numerous enzymes that are involved in mitochondrial energy metabolism (Wikipedia). Cardiolipin biosynthesis occurs mainly in the mitochondria, but there also exists an alternative synthesis route for CDP-diacylglycerol that takes place in the endoplasmic reticulum. This second route may supplement this pathway. All membrane-localized enzymes are coloured dark green in the image. First, dihydroxyacetone phosphate (or glycerone phosphate) from glycolysis is used by the cytosolic enzyme glycerol-3-phosphate dehydrogenase [NAD(+)] to synthesize sn-glycerol 3-phosphate. Second, the mitochondrial outer membrane enzyme glycerol-3-phosphate acyltransferase esterifies an acyl-group to the sn-1 position of sn-glycerol 3-phosphate to form 1-acyl-sn-glycerol 3-phosphate (lysophosphatidic acid or LPA). Third, the enzyme 1-acyl-sn-glycerol-3-phosphate acyltransferase converts LPA into phosphatidic acid (PA or 1,2-diacyl-sn-glycerol 3-phosphate) by esterifying an acyl-group to the sn-2 position of the glycerol backbone. PA is then transferred to the inner mitochondrial membrane to continue cardiolipin synthesis. Fourth, magnesium-dependent phosphatidate cytidylyltransferase catalyzes the conversion of PA into CDP-diacylglycerol. Fifth, CDP-diacylglycerol--glycerol-3-phosphate 3-phosphatidyltransferase synthesizes phosphatidylglycerophosphate (PGP). Sixth, phosphatidylglycerophosphatase and protein-tyrosine phosphatase dephosphorylates PGP to form phosphatidylglycerol (PG). Last, cardiolipin synthase catalyzes the synthesis of cardiolipin by transferring a phosphatidyl group from a second CDP-diacylglycerol to PG. It requires a divalent metal cation cofactor.

Reactions among these elements
1. Dihydroxyacetone phosphate + NADH => Glycerol 3-phosphate + NAD; enzyme: Glycerol-3-phosphate dehydrogenase [NAD(+)], cytoplasmic (GPD1)
2. Decanoyl-CoA + Glycerol 3-phosphate => Coenzyme A + LysoPA(10:0/0:0); enzyme: Glycerol-3-phosphate acyltransferase (GPAM), glycerol-3-phosphate acyltransferase
3. LysoPA(10:0/0:0) + Anteisopentadecanoyl-CoA => Coenzyme A + PA(10:0/a-15:0); enzyme: 1-Acyl-sn-glycerol-3-phosphate acyltransferase epsilon

Proteins
Glycerol-3-phosphate dehydrogenase [NAD(+)], cytoplasmic (GPD1, P21695); 1-Acyl-sn-glycerol-3-phosphate acyltransferase epsilon (AGPAT5, Q9NUQ2); Phosphatidate cytidylyltransferase 2 (CDS2, O95674); CDP-diacylglycerol--glycerol-3-phosphate 3-phosphatidyltransferase, mitochondrial (PGS1, Q32NB8); Phosphatidylglycerophosphatase and protein-tyrosine phosphatase 1 (PTPMT1, Q8WUK0); Cardiolipin synthase (CRLS1, Q9UJA2); Glycerol-3-phosphate acyltransferase

Genes in the diagram
GPAM

Metabolites
Anteisopentadecanoyl-CoA; Coenzyme A; Cytidine monophosphate; Cytidine triphosphate; Decanoyl-CoA; Dihydroxyacetone phosphate; Glycerol 3-phosphate; Hydrogen Ion; LysoPA(10:0/0:0); NAD; NADH; PA(10:0/a-15:0); PG(16:0/16:0); Phosphate; Pyrophosphate; Water

References
PMID 16678169, PMID 21173190, PMID 22409430, PMID 16460752, PMID 24549054, PMID 7772607, PMID 14702039, PMID 17974005